Glycolysis/gluconeogenesis in Escherichia coli KTE215
Subsystem of AGORA2 Escherichia coli KTE215, a genome-scale metabolic model of Escherichia coli KTE215, version 2.01. It holds 38 reactions and 73 genes.

reaction | equation | compartment | EC | gene rule | PMID
6-phospho-beta-glucosidase | H2O + Salicin 6-phosphate -> 2-(Hydroxymethyl)phenol + D-Glucose 6-phosphate | cytosol | 3.2.1.86 | A175_RS14735 or WP_000643244.1 or WP_000012593.1 or WP_001350137.1 or WP_000078750.1 or A175_RS07910 or A175_RS03275 | -
alpha-D-Glucose 6-phosphate ketol-isomerase | D-Glucose 6-phosphate <-> beta-D-glucose 6-phosphate | cytosol | 5.3.1.9 | A175_RS01690 or WP_000789981.1 | -
beta-D-Glucose 6-phosphate ketol-isomerase | beta-D-glucose 6-phosphate <-> D-Fructose 6-phosphate | cytosol | 5.3.1.9 | A175_RS01690 or WP_000789981.1 | -
Phosphofructokinase | ATP + D-Fructose 6-phosphate -> ADP + D-Fructose 1,6-bisphosphate + H+ | cytosol | 2.7.1.11 | 1181761.3.1922_23.peg or 1181761.3.4402_22.peg | -
Fructose-Bisphosphate Aldolase | D-Fructose 1,6-bisphosphate <-> Dihydroxyacetone phosphate + Glyceraldehyde 3-phosphate | cytosol | 4.1.2.13 | 1181761.3.2387_4.peg or 1181761.3.3214_5.peg or 1181761.3.3944_5.peg | -
Triose-Phosphate Isomerase | Dihydroxyacetone phosphate <-> Glyceraldehyde 3-phosphate | cytosol | 5.3.1.1 | 1181761.3.4405_45.peg | -
Glyceraldehyde-3-Phosphate Dehydrogenase | Glyceraldehyde 3-phosphate + NAD+ + phosphate <-> 3-Phospho-D-glyceroyl phosphate + H+ + NADH | cytosol | 1.2.1.12, 1.2.1.59 | 1181761.3.1638_11.peg | -
Acylphosphatase | 3-Phospho-D-glyceroyl phosphate + H2O -> 3-Phospho-D-glycerate + H+ + phosphate | cytosol | 3.6.1.7 | A175_RS17880 | -
Phosphoglycerate Kinase | 3-Phospho-D-glycerate + ATP <-> 3-Phospho-D-glyceroyl phosphate + ADP | cytosol | 2.7.2.3 | 1181761.3.3215_30.peg | -
Diphosphoglyceromutase | 3-Phospho-D-glyceroyl phosphate <-> 2,3-bisphosphonato-D-glycerate(5-) + H+ | cytosol | 5.4.2.4 | A175_RS11965 | -
Phosphoglycerate Mutase | D-Glycerate 2-phosphate <-> 3-Phospho-D-glycerate | cytosol | 5.4.2.1, 5.4.2.11, 5.4.2.12 | 1181761.3.171_33.peg or 1181761.3.866_33.peg | -
Fructose-Bisphosphatase | D-Fructose 1,6-bisphosphate + H2O -> D-Fructose 6-phosphate + phosphate | cytosol | 3.1.3.11 | 1181761.3.3224_10.peg or 1181761.3.4411_10.peg or 1181761.3.4748_8.peg | -
Glucose-6-Phosphate Isomerase | D-Glucose 6-phosphate <-> D-Fructose 6-phosphate | cytosol | 5.3.1.9 | 1181761.3.4519_27.peg | -
phosphoglucomutase | beta D-Glucose 1-phosphate <-> beta-D-glucose 6-phosphate | cytosol | 5.4.2.2 | (WP_000775770.1 or A175_RS15495) or (A175_RS15495 or WP_000775770.1) | -
Phosphoglucomutase | D-Glucose 1-phosphate <-> D-Glucose 6-phosphate | cytosol | 5.4.2.2, 5.4.2.5, 5.4.2.8 | (WP_001295873.1 or A175_RS19155) or (A175_RS15495 or WP_000775770.1) | -
Salicin 6 phosphate glucohydrolase | H2O + Salicin 6-phosphate -> 2-(Hydroxymethyl)phenol + beta-D-glucose 6-phosphate | cytosol | 3.2.1.86 | (WP_001350137.1 or WP_000078750.1 or A175_RS07910 or A175_RS03275 or A175_RS14735 or WP_000643244.1 or WP_000012593.1) or (A175_RS14735 or WP_000012593.1 or WP_000643244.1 or WP_000078750.1 or WP_001350137.1 or A175_RS03275 or A175_RS07910) | -
Arbutin 6-phosphate glucohydrolase | Arbutin 6-phosphate + H2O -> D-Glucose 6-phosphate + Hydroquinone | cytosol | 3.2.1.86 | WP_000643244.1 or WP_000012593.1 or A175_RS14735 or A175_RS07910 or A175_RS03275 or WP_001350137.1 or WP_000078750.1 | -
Arbutin 6-phosphate glucohydrolase | Arbutin 6-phosphate + H2O -> beta-D-glucose 6-phosphate + Hydroquinone | cytosol | 3.2.1.86 | (A175_RS14735 or WP_000643244.1 or WP_000012593.1 or WP_001350137.1 or WP_000078750.1 or A175_RS07910 or A175_RS03275) or (WP_000643244.1 or WP_000012593.1 or A175_RS14735 or A175_RS07910 or A175_RS03275 or WP_001350137.1 or WP_000078750.1) | -
alpha-D-Hexose 1-phosphate 1,6-phosphomutase | alpha-D-Hexose 1-phosphate <-> alpha-D-Hexose 6-phosphate | cytosol | - | WP_000775770.1 or A175_RS15495 | -
alcohol dehydrogenase (ethanol) | Ethanol + NAD+ <-> Acetaldehyde + H+ + NADH | cytosol | 1.1.1.1, 1.1.1.71 | (WP_001288714.1 or A175_RS19215 or WP_000737378.1 or WP_001519241.1 or WP_000234751.1 or A175_RS03925 or A175_RS00405 or A175_RS20665 or A175_RS14990 or A175_RS15870 or A175_RS02455 or WP_001058819.1) or (A175_RS15870 or A175_RS14990 or A175_RS02455 or WP_001058819.1 or A175_RS20665 or A175_RS00405 or WP_000737378.1 or WP_001519241.1 or A175_RS03925 or WP_000234751.1 or WP_001288714.1 or A175_RS19215) | -
Aldehyde Dehydrogenase (Acetaldehyde, NAD) | Acetaldehyde + H2O + NAD+ -> Acetate + 2 H+ + NADH | cytosol | 1.2.1.3, 1.2.1.5 | WP_000183974.1 or WP_001075697.1 or WP_000115980.1 or WP_000153502.1 | -
Acetyl Coenzyme A Synthetase | Acetate + ATP + CoA -> Acetyl-CoA + AMP + Diphosphate | cytosol | 6.2.1.1 | A175_RS01430 or WP_000078222.1 | -
pyruvate dehydrogenase (dihydrolipoamide) reversible | S-Acetyldihydrolipoamide + CoA <-> Acetyl-CoA + dihydrolipoamide | cytosol | 2.3.1.12 | A175_RS21645 | -
pyruvate dehydrogenase (dihydrolipoamide dehydrogenase) | dihydrolipoamide + NAD+ -> H+ + lipoamide + NADH | cytosol | 1.8.1.4 | A175_RS21640 or A175_RS01545 or A175_RS21640 or A175_RS20780 | -
aldehyde dehydrogenase D glyceraldehyde NAD | D-Glyceraldehyde + H2O + NAD+ -> D-glycerate + 2 H+ + NADH | cytosol | - | WP_000183974.1 or WP_000115980.1 or WP_001075697.1 or WP_000153502.1 | -
6-phospho-beta-glucosidase | 6-Phospho-beta-D-glucosyl-(1,4)-D-glucose + H2O -> D-Glucose 6-phosphate + D-glucose | cytosol | 3.2.1.86 | (A175_RS07910 or A175_RS03275 or WP_001350137.1 or WP_000078750.1 or WP_000643244.1 or WP_000012593.1 or A175_RS14735) or (A175_RS07910 or A175_RS03275 or WP_001350137.1 or WP_000078750.1 or WP_000643244.1 or WP_000012593.1 or A175_RS14735) | -
aldose 1-epimerase (glucose), reversible | beta D-glucose <-> D-glucose | cytosol | 5.1.3.3 | (A175_RS02440 or A175_RS18910) or A175_RS18895 | -
Hexokinase (D-Glucose:ATP) | ATP + D-glucose -> ADP + D-Glucose 6-phosphate + H+ | cytosol | 2.7.1.1, 2.7.1.2 | WP_000170341.1 or A175_RS10405 | -
Enolase | D-Glycerate 2-phosphate <-> H2O + Phosphoenolpyruvate | cytosol | 4.2.1.11 | 1181761.3.3057_3.peg | -
Pyruvate Kinase | ADP + H+ + Phosphoenolpyruvate -> ATP + Pyruvate | cytosol | 2.7.1.40 | 1181761.3.1875_36.peg or 1181761.3.2056_36.peg | -
L-Lactate Dehydrogenase | L-lactate + NAD+ <-> H+ + NADH + Pyruvate | cytosol | 1.1.1.27 | (A175_RS00255 or A175_RS03855) or (A175_RS03855 or A175_RS00255) | -
phosphoenolpyruvate synthase | ATP + H2O + Pyruvate -> AMP + 2 H+ + Phosphoenolpyruvate + phosphate | cytosol | 2.7.9.2 | A175_RS14040 or WP_000069381.1 | -
fructose-1-phosphate kinase | ATP + D-Fructose 1-phosphate -> ADP + D-Fructose 1,6-bisphosphate + H+ | cytosol | 2.7.1.56 | (unknown gene and (WP_000091263.1 or A175_RS11410)) or (WP_000053414.1 or A175_RS18905) | -
Glucose-1-phosphatase, irreversible | D-Glucose 1-phosphate + H2O -> D-glucose + phosphate | cytosol | - | A175_RS17755 | -
glucose-1-phosphate adenylyltransferase | ATP + D-Glucose 1-phosphate + H+ -> ADP alpha-D-glucoside(2-) + Diphosphate | cytosol | 2.7.7.27 | (WP_000253971.1 or A175_RS04730) and unknown gene | -
ATPD-glucose 6-phosphotransferase | ATP + beta D-glucose -> ADP + beta-D-glucose 6-phosphate + H+ | cytosol | 2.7.1.1 | A175_RS10405 or WP_000170341.1 | -
3-Phospho-D-erythronate hydro-lyase | 3-Phospho-D-erythronate <-> H2O + Phosphoenol-4-deoxy-3-tetrulosonate | cytosol | - | WP_001255607.1 or A175_RS10935 | -
Phosphofructokinase | ATP + D-Tagatose 6-phosphate -> ADP + H+ + D-Tagatose 1,6-biphosphate | cytosol | 2.7.1.11 | (unknown gene and (WP_000091263.1 or A175_RS11410)) or A175_RS02275 or (A175_RS18905 or WP_000053414.1) | -